One subsystem of Astrocyte with PAP GSMM (SchroederLabWSU/ecMMU1868-TPS), a genome-scale metabolic model of Mus musculus: 135 reactions and 4 genes.

1. Tanslocation of 1-alpha,25-Dihydroxyvitamin D3 to nucleus
   Calcitriol [cytoplasm] → Calcitriol [nucleus]

2. Transport of GABA
   4-Aminobutanoate [cytoplasm] → 4-Aminobutanoate [nucleus]

3. N-acetylneuraminate nuclear import
   N-Acetylneuraminate [cytoplasm] → N-Acetylneuraminate [nucleus]

4. AMP transport via diffusion  cytosol to nucleus
   AMP [nucleus] → AMP [cytoplasm]

5. AMP transport via diffusion  cytosol to nucleus (reversible)
   AMP [cytoplasm] → AMP [nucleus]

6. ATP diffusion in nucleus
   ATP [cytoplasm] → ATP [nucleus]

7. ATP diffusion in nucleus (reversible)
   ATP [nucleus] → ATP [cytoplasm]

8. CMP-Sia nuclear export
   Cytidine-5'-Monophosphate-N-Acetyl-Beta-Neuraminate [nucleus] → Cytidine-5'-Monophosphate-N-Acetyl-Beta-Neuraminate [cytoplasm]

9. Coenzyme A transport  nuclear
   CoA [cytoplasm] → CoA [nucleus]

10. Coenzyme A transport  nuclear (reversible)
   CoA [nucleus] → CoA [cytoplasm]

11. Hydrogen peroxide nuclear transport
   Hydrogen Peroxide [cytoplasm] → Hydrogen Peroxide [nucleus]

12. Hydrogen peroxide nuclear transport (reversible)
   Hydrogen Peroxide [nucleus] → Hydrogen Peroxide [cytoplasm]

13. H2O transport  nuclear
   H2O [nucleus] → H2O [cytoplasm]

14. H2O transport  nuclear (reversible)
   H2O [cytoplasm] → H2O [nucleus]

15. HMR 1095
   H+ [cytoplasm] → H+ [nucleus]

16. HMR 1095 (reversible)
   H+ [nucleus] → H+ [cytoplasm]

17. Prostaglandin-Endoperoxide Synthase
   H+ + NADPH + Oxygen + 0.00363418 prot_Q05769 + Timnodonic Acid C20:5, N-3 → 18R-Hydroxy-5Z,8Z,11Z,14Z,16E-Eicosapentaenoic Acid + H2O + NADP+  (cytoplasm)
   Genes: Ptgs2

18. Prostaglandin-Endoperoxide Synthase
   H+ + NADPH + Oxygen + 0.0036357 prot_P22437 + Timnodonic Acid C20:5, N-3 → 18R-Hydroxy-5Z,8Z,11Z,14Z,16E-Eicosapentaenoic Acid + H2O + NADP+  (cytoplasm)
   Genes: Ptgs1

19. HMR 9674
   Diglyceride [nucleus] → Diglyceride [cytoplasm]

20. NAD transport  nuclear through pores
   NAD+ [nucleus] → NAD+ [cytoplasm]

21. NAD transport  nuclear through pores (reversible)
   NAD+ [cytoplasm] → NAD+ [nucleus]

22. Ammonia nuclear transport
   Ammonium [cytoplasm] → Ammonium [nucleus]

23. Ammonia nuclear transport (reversible)
   Ammonium [nucleus] → Ammonium [cytoplasm]

24. O2 transport (diffusion), nucleus
   Oxygen [cytoplasm] → Oxygen [nucleus]

25. O2 transport (diffusion), nucleus (reversible)
   Oxygen [nucleus] → Oxygen [cytoplasm]

26. Phosphate transport, nuclear
   Orthophosphate [nucleus] → Orthophosphate [cytoplasm]

27. Phosphate transport, nuclear (reversible)
   Orthophosphate [cytoplasm] → Orthophosphate [nucleus]

28. UDPgalactose Transport (Nuclear)
   Uridine-5'-Diphosphate-D-Galactose [cytoplasm] → Uridine-5'-Diphosphate-D-Galactose [nucleus]

29. Transport reaction
   Diphosphate [cytoplasm] → Diphosphate [nucleus]

30. Transport reaction (reversible)
   Diphosphate [nucleus] → Diphosphate [cytoplasm]

31. 35cGMP nuclear transport
   3,5-Cyclic Guanosine Monophosphate [cytoplasm] → 3,5-Cyclic Guanosine Monophosphate [nucleus]

32. 35cGMP nuclear transport (reversible)
   3,5-Cyclic Guanosine Monophosphate [nucleus] → 3,5-Cyclic Guanosine Monophosphate [cytoplasm]

33. Acetyl CoA transport  nuclear
   Acetyl Coenzyme A [cytoplasm] → Acetyl Coenzyme A [nucleus]

34. Acetyl CoA transport  nuclear (reversible)
   Acetyl Coenzyme A [nucleus] → Acetyl Coenzyme A [cytoplasm]

35. Acetylcholin transport, nuclear trhough pores
   Acetylcholine [nucleus] → Acetylcholine [cytoplasm]

36. Acetylcholin transport, nuclear trhough pores (reversible)
   Acetylcholine [cytoplasm] → Acetylcholine [nucleus]

37. Biocytin transport, nuclear
   Biocytin [cytoplasm] → Biocytin [nucleus]

38. Biocytin transport, nuclear (reversible)
   Biocytin [nucleus] → Biocytin [cytoplasm]

39. Biotin transport, nuclear
   Biotin [cytoplasm] → Biotin [nucleus]

40. Biotin transport, nuclear (reversible)
   Biotin [nucleus] → Biotin [cytoplasm]

41. Ceramide Transport Protei
   N-Acylsphingosine [cytoplasm] → N-Acylsphingosine [nucleus]

42. Ceramide Transport Protei (reversible)
   N-Acylsphingosine [nucleus] → N-Acylsphingosine [cytoplasm]

43. Choline Phosphate Intracellular Transport
   Choline Phosphate [cytoplasm] → Choline Phosphate [nucleus]

44. Choline Phosphate Intracellular Transport (reversible)
   Choline Phosphate [nucleus] → Choline Phosphate [cytoplasm]

45. Choline transport, nuclear through pores
   Choline [cytoplasm] → Choline [nucleus]

46. Choline transport, nuclear through pores (reversible)
   Choline [nucleus] → Choline [cytoplasm]

47. CTP diffusion in nucleus
   Cytidine-5'-Triphosphate [cytoplasm] → Cytidine-5'-Triphosphate [nucleus]

48. CTP diffusion in nucleus (reversible)
   Cytidine-5'-Triphosphate [nucleus] → Cytidine-5'-Triphosphate [cytoplasm]

49. Cytidine  transport in nucleus
   Cytidine [cytoplasm] → Cytidine [nucleus]

50. Cytidine  transport in nucleus (reversible)
   Cytidine [nucleus] → Cytidine [cytoplasm]

51. DATP diffusion in nucleus
   Deoxyadenosine Triphosphate [cytoplasm] → Deoxyadenosine Triphosphate [nucleus]

52. DATP diffusion in nucleus (reversible)
   Deoxyadenosine Triphosphate [nucleus] → Deoxyadenosine Triphosphate [cytoplasm]

53. DCTP diffusion in nucleus
   Deoxycytidine-5'-Triphosphate [cytoplasm] → Deoxycytidine-5'-Triphosphate [nucleus]

54. DCTP diffusion in nucleus (reversible)
   Deoxycytidine-5'-Triphosphate [nucleus] → Deoxycytidine-5'-Triphosphate [cytoplasm]

55. DGTP diffusion in nucleus
   Deoxyguanosine-5'-Triphosphate [cytoplasm] → Deoxyguanosine-5'-Triphosphate [nucleus]

56. DGTP diffusion in nucleus (reversible)
   Deoxyguanosine-5'-Triphosphate [nucleus] → Deoxyguanosine-5'-Triphosphate [cytoplasm]

57. DIDP nuclear transport
   Deoxyinosine-5'-Diphosphate [cytoplasm] → Deoxyinosine-5'-Diphosphate [nucleus]

58. DIDP nuclear transport (reversible)
   Deoxyinosine-5'-Diphosphate [nucleus] → Deoxyinosine-5'-Diphosphate [cytoplasm]

59. DITP nuclear transport
   Deoxyinosine-5'-Triphosphate [cytoplasm] → Deoxyinosine-5'-Triphosphate [nucleus]

60. DITP nuclear transport (reversible)
   Deoxyinosine-5'-Triphosphate [nucleus] → Deoxyinosine-5'-Triphosphate [cytoplasm]

61. DNAD transport, nuclear trhough pore
   Deamino-Nad+ [cytoplasm] → Deamino-Nad+ [nucleus]

62. DNAD transport, nuclear trhough pore (reversible)
   Deamino-Nad+ [nucleus] → Deamino-Nad+ [cytoplasm]

63. DTDP nuclear transport
   Deoxythymidine-5'-Diphosphate [cytoplasm] → Deoxythymidine-5'-Diphosphate [nucleus]

64. DTDP nuclear transport (reversible)
   Deoxythymidine-5'-Diphosphate [nucleus] → Deoxythymidine-5'-Diphosphate [cytoplasm]

65. DTTP diffusion in nucleus
   Deoxythymidine-5'-Triphosphate [cytoplasm] → Deoxythymidine-5'-Triphosphate [nucleus]

66. DTTP diffusion in nucleus (reversible)
   Deoxythymidine-5'-Triphosphate [nucleus] → Deoxythymidine-5'-Triphosphate [cytoplasm]

67. DUDP nuclear transport
   Deoxyuridine-5'-Diphosphate [cytoplasm] → Deoxyuridine-5'-Diphosphate [nucleus]

68. DUDP nuclear transport (reversible)
   Deoxyuridine-5'-Diphosphate [nucleus] → Deoxyuridine-5'-Diphosphate [cytoplasm]

69. DUMP nuclear transport
   Deoxyuridine-5'-Monophosphate [cytoplasm] → Deoxyuridine-5'-Monophosphate [nucleus]

70. DUMP nuclear transport (reversible)
   Deoxyuridine-5'-Monophosphate [nucleus] → Deoxyuridine-5'-Monophosphate [cytoplasm]

71. Deoxyuridine  transport in nucleus
   Deoxyuridine [cytoplasm] → Deoxyuridine [nucleus]

72. Deoxyuridine  transport in nucleus (reversible)
   Deoxyuridine [nucleus] → Deoxyuridine [cytoplasm]

73. Galactocerebroside Intracellular Transport
   D-Galactosyl-N-Acylsphingosine [cytoplasm] → D-Galactosyl-N-Acylsphingosine [nucleus]

74. Galactocerebroside Intracellular Transport (reversible)
   D-Galactosyl-N-Acylsphingosine [nucleus] → D-Galactosyl-N-Acylsphingosine [cytoplasm]

75. Transport of Gd1A
   N-Acetylneuraminosyl-D-Galactosyl-N-Acetyl-D-Galactosaminyl-(N-Acetylneuraminosyl)-D-Galactosyl-D-Glucosylceramide Dianion [cytoplasm] → N-Acetylneuraminosyl-D-Galactosyl-N-Acetyl-D-Galactosaminyl-(N-Acetylneuraminosyl)-D-Galactosyl-D-Glucosylceramide Dianion [nucleus]

76. Transport of Gd1A
   N-Acetylneuraminosyl-D-Galactosyl-N-Acetyl-D-Galactosaminyl-(N-Acetylneuraminosyl)-D-Galactosyl-D-Glucosylceramide Dianion [cytoplasm] + 0.915963 prot_standard [cytoplasm] → Gda1 Hs [nucleus]

77. Transport of Gd1A (reversible)
   Gda1 Hs [nucleus] + 0.915963 prot_standard [cytoplasm] → N-Acetylneuraminosyl-D-Galactosyl-N-Acetyl-D-Galactosaminyl-(N-Acetylneuraminosyl)-D-Galactosyl-D-Glucosylceramide Dianion [cytoplasm]

78. GMP nuclear transport
   Guanosine-5'-Monophosphate [cytoplasm] → Guanosine-5'-Monophosphate [nucleus]

79. GMP nuclear transport (reversible)
   Guanosine-5'-Monophosphate [nucleus] → Guanosine-5'-Monophosphate [cytoplasm]

80. HMR 0984
   Arachidonate [cytoplasm] → Arachidonate [nucleus]

81. HMR 0984 (reversible)
   Arachidonate [nucleus] → Arachidonate [cytoplasm]

82. HMR 6617
   Reduced Thioredoxin [cytoplasm] → Reduced Thioredoxin [nucleus]

83. HMR 6617 (reversible)
   Reduced Thioredoxin [nucleus] → Reduced Thioredoxin [cytoplasm]

84. HMR 6619
   Oxidized Thioredoxin [cytoplasm] → Oxidized Thioredoxin [nucleus]

85. HMR 6619 (reversible)
   Oxidized Thioredoxin [nucleus] → Oxidized Thioredoxin [cytoplasm]

86. HMR 8476
   Deoxycytidine [cytoplasm] + 4.68406 prot_A8VP81 [cytoplasm] → Deoxycytidine [nucleus]
   Genes: Slc29a1

87. HMR 8476 (reversible)
   Deoxycytidine [nucleus] + 4.68406 prot_A8VP81 [cytoplasm] → Deoxycytidine [cytoplasm]
   Genes: Slc29a1

88. HMR 8476
   Deoxycytidine [cytoplasm] + 1.14901 prot_A0A494BAC3 [cytoplasm] → Deoxycytidine [nucleus]
   Genes: Slc29a2

89. HMR 8476 (reversible)
   Deoxycytidine [nucleus] + 1.14901 prot_A0A494BAC3 [cytoplasm] → Deoxycytidine [cytoplasm]
   Genes: Slc29a2

90. 4-hydroxyretinoic acid transport, Nuclear
   4 Hydroxy Retinoic Acid [cytoplasm] → 4 Hydroxy Retinoic Acid [nucleus]

91. 4-hydroxyretinoic acid transport, Nuclear (reversible)
   4 Hydroxy Retinoic Acid [nucleus] → 4 Hydroxy Retinoic Acid [cytoplasm]

92. IDP nuclear transport
   Inosine-5'-Diphosphate [cytoplasm] → Inosine-5'-Diphosphate [nucleus]

93. IDP nuclear transport (reversible)
   Inosine-5'-Diphosphate [nucleus] → Inosine-5'-Diphosphate [cytoplasm]

94. ITP nuclear transport
   Iinosine-5'-Triphosphate [cytoplasm] → Iinosine-5'-Triphosphate [nucleus]

95. ITP nuclear transport (reversible)
   Iinosine-5'-Triphosphate [nucleus] → Iinosine-5'-Triphosphate [cytoplasm]

96. L-lysine transport, nuclear
   L-Lysine [cytoplasm] → L-Lysine [nucleus]

97. L-lysine transport, nuclear (reversible)
   L-Lysine [nucleus] → L-Lysine [cytoplasm]

98. Inositol 1,4-bisphosphate nuclear transport (diffusion)
   (1R,2R,3R,4R,5R,6S)-2,3,5,6-Tetrahydroxy-4-(Phosphonatooxy)Cyclohexyl Phosphate [cytoplasm] → (1R,2R,3R,4R,5R,6S)-2,3,5,6-Tetrahydroxy-4-(Phosphonatooxy)Cyclohexyl Phosphate [nucleus]

99. Inositol 1,4-bisphosphate nuclear transport (diffusion) (reversible)
   (1R,2R,3R,4R,5R,6S)-2,3,5,6-Tetrahydroxy-4-(Phosphonatooxy)Cyclohexyl Phosphate [nucleus] → (1R,2R,3R,4R,5R,6S)-2,3,5,6-Tetrahydroxy-4-(Phosphonatooxy)Cyclohexyl Phosphate [cytoplasm]

100. Inositol 1-phosphate nuclear transport (diffusion)
   1D-Myo-Inositol 1-Phosphate [cytoplasm] → 1D-Myo-Inositol 1-Phosphate [nucleus]

101. Inositol 1-phosphate nuclear transport (diffusion) (reversible)
   1D-Myo-Inositol 1-Phosphate [nucleus] → 1D-Myo-Inositol 1-Phosphate [cytoplasm]

102. Inositol hexakisphosphate nuclear transport  diffusion
   Myo-Inositol Hexakisphosphate [cytoplasm] → Myo-Inositol Hexakisphosphate [nucleus]

103. Inositol hexakisphosphate nuclear transport  diffusion (reversible)
   Myo-Inositol Hexakisphosphate [nucleus] → Myo-Inositol Hexakisphosphate [cytoplasm]

104. NICRNT transport, nuclear trhough pore
   Nicotinate D-Ribonucleotide [cytoplasm] → Nicotinate D-Ribonucleotide [nucleus]

105. NICRNT transport, nuclear trhough pore (reversible)
   Nicotinate D-Ribonucleotide [nucleus] → Nicotinate D-Ribonucleotide [cytoplasm]

106. NMN transport, nuclear trhough pore
   Nicotinamide Ribotide [cytoplasm] → Nicotinamide Ribotide [nucleus]

107. NMN transport, nuclear trhough pore (reversible)
   Nicotinamide Ribotide [nucleus] → Nicotinamide Ribotide [cytoplasm]

108. Superoxide anion transport via diffusion (nucleus)
   Superoxide [cytoplasm] → Superoxide [nucleus]

109. Superoxide anion transport via diffusion (nucleus) (reversible)
   Superoxide [nucleus] → Superoxide [cytoplasm]

110. 4-oxo-retinoic acid transport, Nuclear
   4-Oxo-13-Cis-Retinoate [cytoplasm] → 4-Oxo-13-Cis-Retinoate [nucleus]

111. 4-oxo-retinoic acid transport, Nuclear (reversible)
   4-Oxo-13-Cis-Retinoate [nucleus] → 4-Oxo-13-Cis-Retinoate [cytoplasm]

112. 13-cis-4-oxo-retinoic acid transport, Nuclear
   13-Cis-Oxo-Retinoic Acid [cytoplasm] → 13-Cis-Oxo-Retinoic Acid [nucleus]

113. 13-cis-4-oxo-retinoic acid transport, Nuclear (reversible)
   13-Cis-Oxo-Retinoic Acid [nucleus] → 13-Cis-Oxo-Retinoic Acid [cytoplasm]

114. Phosphatidylinositol 4,5-bisphosphate nuclear transport (diffusion)
   Phosphatidylinositol 4,5-Bisphosphate [cytoplasm] → Phosphatidylinositol 4,5-Bisphosphate [nucleus]

115. Phosphatidylinositol 4,5-bisphosphate nuclear transport (diffusion) (reversible)
   Phosphatidylinositol 4,5-Bisphosphate [nucleus] → Phosphatidylinositol 4,5-Bisphosphate [cytoplasm]

116. Phosphatidylinositol 4-phosphate nuclear transport (diffusion)
   1-Phosphatidyl-1D-Myo-Inositol 4-Phosphate [cytoplasm] → 1-Phosphatidyl-1D-Myo-Inositol 4-Phosphate [nucleus]

117. Phosphatidylinositol 4-phosphate nuclear transport (diffusion) (reversible)
   1-Phosphatidyl-1D-Myo-Inositol 4-Phosphate [nucleus] → 1-Phosphatidyl-1D-Myo-Inositol 4-Phosphate [cytoplasm]

118. Phosphatidylinositol nuclear transport (diffusion)
   1-Phosphatidyl-1D-Myo-Inositol [cytoplasm] → 1-Phosphatidyl-1D-Myo-Inositol [nucleus]

119. Phosphatidylinositol nuclear transport (diffusion) (reversible)
   1-Phosphatidyl-1D-Myo-Inositol [nucleus] → 1-Phosphatidyl-1D-Myo-Inositol [cytoplasm]

120. Phosphatidate transport, nuclear
   Phosphatidate [cytoplasm] → Phosphatidate [nucleus]

121. Phosphatidate transport, nuclear (reversible)
   Phosphatidate [nucleus] → Phosphatidate [cytoplasm]

122. 5-diphosphatidylinositol pentakisphosphate nuclear transport (diffusion)
   5-Diphosphoinositol Pentakisphosphate [cytoplasm] → 5-Diphosphoinositol Pentakisphosphate [nucleus]

123. 5-diphosphatidylinositol pentakisphosphate nuclear transport (diffusion) (reversible)
   5-Diphosphoinositol Pentakisphosphate [nucleus] → 5-Diphosphoinositol Pentakisphosphate [cytoplasm]

124. Retinoate transport, nuclear
   All-Trans-Retinoate [cytoplasm] → All-Trans-Retinoate [nucleus]

125. Retinoate transport, nuclear (reversible)
   All-Trans-Retinoate [nucleus] → All-Trans-Retinoate [cytoplasm]

126. 13-cis-retinoic acid transport, nuclear
   13-Cis-Retinoate [cytoplasm] → 13-Cis-Retinoate [nucleus]

127. 13-cis-retinoic acid transport, nuclear (reversible)
   13-Cis-Retinoate [nucleus] → 13-Cis-Retinoate [cytoplasm]

128. Sphinganine Intracellular Transport
   Sphinganine [cytoplasm] → Sphinganine [nucleus]

129. Sphinganine Intracellular Transport (reversible)
   Sphinganine [nucleus] → Sphinganine [cytoplasm]

130. Sphingosine Intracellular Transport
   Sphingosine [cytoplasm] → Sphingosine [nucleus]

131. Sphingosine Intracellular Transport (reversible)
   Sphingosine [nucleus] → Sphingosine [cytoplasm]

132. UTP diffusion in nucleus
   Uridine-5'-TrIphosphate [cytoplasm] → Uridine-5'-TrIphosphate [nucleus]

133. UTP diffusion in nucleus (reversible)
   Uridine-5'-TrIphosphate [nucleus] → Uridine-5'-TrIphosphate [cytoplasm]

134. Uridine  transport in nucleus
   Uridine [cytoplasm] → Uridine [nucleus]

135. Uridine  transport in nucleus (reversible)
   Uridine [nucleus] → Uridine [cytoplasm]

Subsystem: Transport, nuclear